1496.5996.PATRIC.KEGGprot.bhi (csbl/cdifficile_diet_interactions): One carbon pool by folate
Organism: an organism or community that the file does not name
14 reactions and 8 genes.
The model file names no subsystems; reactions are grouped by the subsystem or pathway that their identifiers have in BiGG, VMH, KEGG or MetaCyc, so a group may be only a fragment of its pathway.
Identifiers like cdf:CD630_34560 are KEGG genes, often of other species, which seem to stand in for this genome's matching genes.

1. 5-Formyltetrahydrofolate Cyclo-Ligase, EC 6.3.3.2
   5-Formyltetrahydrofolate + ATP → 5-10-Methenyltetrahydrofolate + ADP + Phosphate  (cytosol)
   Genes: cdf:CD630_34560

2. Methenyltetrahydrofolate Cyclohydrolase, EC 3.5.4.9
   H+ + 10-Formyltetrahydrofolate ⇌ H2O + 5-10-Methenyltetrahydrofolate  (cytosol)
   Genes: pdc:CDIF630_00836

3. Methylenetetrahydrofolate Dehydrogenase (Nadp+), EC 1.5.1.5
   NADPH + 5-10-Methenyltetrahydrofolate ⇌ NADP + 5-10-Methylenetetrahydrofolate  (cytosol)
   Genes: pdc:CDIF630_00836

4. 5-Methyltetrahydrofolate:Nad+ Oxidoreductase, EC 1.5.1.20
   NADH + H+ + 5-10-Methylenetetrahydrofolate ⇌ NAD + 5-Methyltetrahydrofolate  (cytosol)
   Genes: pdc:CDIF630_00838 or tid:Thein_1161

5. 5,10-methylenetetrahydrofolate reductase (FADH)-(NADP), EC 1.5.1.20
   NADPH + H+ + 5-10-Methylenetetrahydrofolate ⇌ NADP + 5-Methyltetrahydrofolate  (cytosol)
   Genes: pdc:CDIF630_00838 or tid:Thein_1161

6. 5-Formiminotetrahydrofolate ammonia-lyase (cyclizing), EC 4.3.1.4
   5-Formiminotetrahydrofolate + 2 H+ ⇌ NH3 + 5-10-Methenyltetrahydrofolate  (cytosol)
   Genes: bbau:AEM51_01765

7. 5-Formyltetrahydrofolate:L-glutamate N-formiminotransferase, EC 2.1.2.5
   L-Glutamate + 5-Formyltetrahydrofolate → N-Formyl-L-glutamate + H+ + Tetrahydrofolate  (cytosol)
   Genes: bbau:AEM51_01765

8. 5,6,7,8-Tetrahydrofolate:Nadp+ Oxidoreductase, EC 1.5.1.3
   Folate + 2 NADPH + 2 H+ ⇌ 2 NADP + Tetrahydrofolate  (cytosol)
   Genes: magq:MGMAQ_1565 or dat:HRM2_08780

9. 5,6,7,8-tetrahydrofolate:NADP+ oxidoreductase, EC 1.5.1.3
   NADP + Tetrahydrofolate ⇌ NADPH + H+ + Dihydrofolate  (cytosol)
   Genes: magq:MGMAQ_1565 or dat:HRM2_08780

10. Dihydrofolate:NAD+ oxidoreductase, EC 1.5.1.3
   Dihydrofolate + NAD ⇌ NADH + H+ + Folate  (cytosol)
   Genes: magq:MGMAQ_1565 or dat:HRM2_08780

11. 5,6,7,8-Tetrahydrofolate:NAD+ oxidoreductase, EC 1.5.1.3
   2 NAD + Tetrahydrofolate ⇌ 2 NADH + 2 H+ + Folate  (cytosol)
   Genes: magq:MGMAQ_1565 or dat:HRM2_08780

12. Dihydrofolate:NADP+ oxidoreductase, EC 1.5.1.3
   NADP + Dihydrofolate ⇌ NADPH + H+ + Folate  (cytosol)
   Genes: magq:MGMAQ_1565 or dat:HRM2_08780

13. 5,6,7,8-Tetrahydrofolate:NAD+ oxidoreductase, EC 1.5.1.3
   NADH + H+ + Dihydrofolate ⇌ NAD + Tetrahydrofolate  (cytosol)
   Genes: magq:MGMAQ_1565 or dat:HRM2_08780

14. Formate--Tetrahydrofolate Ligase, EC 6.3.4.3
   ATP + Formate + Tetrahydrofolate ⇌ ADP + Phosphate + 10-Formyltetrahydrofolate  (cytosol)
   Genes: cdf:CD630_07180